AGORA2 Escherichia coli KTE37: genome-scale metabolic model of Escherichia coli KTE37 (version 2.01)
AGORA2 reconstructs the metabolism of human-associated microbes: drafts from KBase/ModelSEED refined with the DEMETER pipeline (Heinken et al. 2023, PMID 36658342).

The model has 3585 reactions, 3121 metabolites and 1420 genes. Metabolites by compartment: cytosol 2011, extracellular space 555, periplasm 555.

Subsystems (reactions, genes):
- Transport, periplasmatic: 1145, 0
- Exchange/demand reaction: 575, 112
- Glycerophospholipid metabolism: 205, 75
- Drug metabolism: 181, 3
- Fatty acid synthesis: 133, 15
- Nucleotide interconversion: 85, 73
- Arginine and proline metabolism: 43, 64
- Reactions with no subsystem: 41, 20
- Cell wall biosynthesis: 39, 38
- Xenobiotics metabolism: 37, 42
- Glycolysis/gluconeogenesis: 36, 65
- Pyruvate metabolism: 35, 76
- Valine, leucine, and isoleucine metabolism: 33, 38
- Phenylalanine metabolism: 33, 41
- Fructose and mannose metabolism: 32, 56
- Lipopolysaccharide biosynthesis: 31, 36
- Pentose phosphate pathway: 30, 42
- Methionine and cysteine metabolism: 30, 47
- Pentose and glucuronate interconversions: 29, 54
- Folate metabolism: 29, 32
- Ubiquinone and other terpenoid-quinone biosynthesis: 28, 17
- Starch and sucrose metabolism: 27, 29
- Citric acid cycle: 26, 43
- Flavonoid, isoflavonoid, and polyphenol metabolism: 24, 22
- Pyrimidine synthesis: 23, 22
- Lysine metabolism: 21, 24
- Fatty acid oxidation: 21, 22
- Vitamin B12 metabolism: 21, 16
- Glycine, serine, alanine, and threonine metabolism: 21, 38
- Glyoxylate and dicarboxylate metabolism: 20, 42
- Aminosugar metabolism: 20, 36
- NAD metabolism: 20, 29
- Terpenoid backbone biosynthesis: 20, 16
- Tryptophan metabolism: 18, 27
- Peptide metabolism: 18, 9
- Biotin metabolism: 17, 11
- Purine catabolism: 16, 20
- Vitamin B2 metabolism: 16, 19
- Histidine metabolism: 16, 18
- Propanoate metabolism: 15, 24
- Miscellaneous: 15, 25
- Thiamine metabolism: 15, 22
- Galactose metabolism: 15, 26
- Pyrimidine catabolism: 14, 17
- Vitamin B6 metabolism: 14, 21
- Sulfur metabolism: 14, 21
- CoA synthesis: 13, 11
- Glutathione metabolism: 13, 25
- Glutamate metabolism: 13, 22
- Purine synthesis: 13, 14
- Sphingolipid metabolism: 13, 8
- Alanine and aspartate metabolism: 13, 20
- Tyrosine metabolism: 11, 21
- Butanoate metabolism: 9, 9
- Urea cycle: 9, 19
- Heme synthesis: 9, 9
- Inositol phosphate metabolism: 9, 8
- Ascorbate and aldarate metabolism: 8, 13
- Beta-alanine metabolism: 8, 18
- N-glycan degradation: 8, 8
- Nucleotide sugar metabolism: 7, 24
- Bile acid metabolism: 6, 2
- Plant polysaccharide degradation: 6, 5
- Others: 6, 8
- Methane metabolism: 5, 6
- Cholesterol metabolism: 5, 4
- O-glycan degradation: 5, 2
- Unassigned: 5, 8
- Aminobenzoate degradation: 4, 7
- Nucleotide salvage pathway: 4, 6
- Phenylpropanoid biosynthesis: 4, 2
- Squalene and cholesterol synthesis: 4, 7
- Primary amine metabolism: 4, 5
- Geraniol degradation: 4, 9
- Nitrogen metabolism: 4, 4
- Vitamin A metabolism: 4, 10
- Zeatin biosynthesis: 3, 3
- Fluorobenzoate degradation: 3, 1
- Benzoate degradation: 3, 2
- Tetrahydrobiopterin metabolism: 3, 2
- Fatty acid biosynthesis: 3, 2
- Taurine and hypotaurine metabolism: 3, 7
- Selenoamino acid metabolism: 3, 6
- ROS detoxification: 3, 9
- Toluene degradation: 2, 3
- Atrazine degradation: 2, 2
- Oxidative phosphorylation: 2, 3
- Steroid metabolism: 2, 4
- Biosynthesis of siderophore group nonribosomal peptides: 2, 4
- Nicotine degradation: 2, 2
- Diterpenoid biosynthesis: 2, 1
- tRNA Charging: 2, 3
- Histone phosphorylation: 2, 6
- Limonene and pinene degradation: 2, 3
- Naphthalene degradation: 2, 3
- CoA catabolism: 2, 3
- Isoquinoline alkaloid biosynthesis: 2, 2
- Carbon fixation pathways in prokaryotes: 1, 4
- Glycine, serine and threonine metabolism: 1, 1
- Transport, extracellular: 1, 0
- C5-branched dibasic acid metabolism: 1, 1
- Heparan sulfate degradation: 1, 1
- Glycosphingolipid metabolism: 1, 2
- Arachidonic acid metabolism: 1, 2
- D-Arginine and D-ornithine metabolism: 1, 2
- Cyanoamino acid metabolism: 1, 3
- Lipoate metabolism: 1, 2
- Carbon fixation in photosynthetic organisms: 1, 1
- Bile acid synthesis: 1, 7